L-leucine degradation I in an organism or community that the file does not name
Subsystem of C_symbiosum (DriesClose/Validation-PaRMMoSaHN), a genome-scale metabolic model of an organism or community that the file does not name. It holds 11 reactions and 16 genes.

1. L-Leucine:2-oxoglutarate aminotransferase, EC 2.6.1.42
   2-Oxoglutarate + L-Leucine <=> L-Glutamate + 4MOP  (cytosol)
   Genes: NOEMGP_12645

2. L-Valine:2-oxoglutarate aminotransferase, EC 2.6.1.42
   2-Oxoglutarate + L-Valine <=> L-Glutamate + 3-Methyl-2-oxobutanoate  (cytosol)
   Genes: NOEMGP_12645

3. L-Isoleucine:2-oxoglutarate aminotransferase, EC 2.6.1.42
   2-Oxoglutarate + L-Isoleucine <=> L-Glutamate + 3MOP  (cytosol)
   Genes: NOEMGP_12645

4. (S)-3-methyl-2-oxopentanoate:NAD+ 2-oxidoreductase (CoA-methylbutanoylating), EC 1.2.1.25
   NAD + CoA + 3MOP => CO2 + NADH + 2-Methylbutyryl-CoA  (cytosol)
   Genes: NOEMGP_03850 or NOEMGP_05915

5. 3-methyl-2-oxobutanoate:NAD+ oxidoreductase (CoA-mehtylpropanoylating), EC 1.2.1.25
   NAD + CoA + 3-Methyl-2-oxobutanoate => CO2 + NADH + Isobutyryl-CoA  (cytosol)
   Genes: NOEMGP_03850 or NOEMGP_05915

6. 4-methyl-2-oxopentanoate:NAD+ oxidoreductase (CoA-mehtylpropanoylating), EC 1.2.1.25
   NAD + CoA + 4MOP => CO2 + NADH + Isovaleryl-CoA  (cytosol)
   Genes: NOEMGP_03850 or NOEMGP_05915

7. 3-Methylbutanoyl-CoA:(acceptor) 2,3-oxidoreductase, EC 1.3.8.4
   H+ + FAD + Isovaleryl-CoA => FADH2 + Dimethylacryloyl-CoA  (cytosol)
   Genes: NOEMGP_08315 or NOEMGP_10630 or NOEMGP_10690 or NOEMGP_13935

8. 3-Methylcrotonoyl-CoA:carbon-dioxide ligase (ADP-forming), EC 6.4.1.4
   ATP + H2CO3 + Dimethylacryloyl-CoA => Phosphate + H+ + ADP + 3-Methylglutaconyl-CoA  (cytosol)
   Genes: (NOEMGP_04045 or NOEMGP_11075 or NOEMGP_18325) and NOEMGP_14455

9. (S)-3-Hydroxy-3-methylglutaryl-CoA hydro-lyase (trans-3-methylglutaconyl-CoA-forming), EC 4.2.1.18
   HMG-CoA <=> H2O + 3-Methylglutaconyl-CoA  (cytosol)
   Genes: NOEMGP_10640 or NOEMGP_10675 or NOEMGP_14210 or NOEMGP_15035

10. (S)-3-hydroxy-3-methylglutaryl-CoA acetoacetate-lyase (acetyl-CoA-forming), EC 4.1.3.4
   HMG-CoA => Acetyl-CoA + Acetoacetate  (cytosol)
   Genes: NOEMGP_13095

11. 3-hydroxy-3-(4-methylpent-3-en-1-yl)glutaryl-CoA acetate-lyase (7-methyl-3-oxooct-6-enoyl-CoA-forming), EC 4.1.3.4
   3-Hydroxy-3-(4-methylpent-3-en-1-yl)glutaryl-CoA <=> Acetate + 7-Methyl-3-oxo-6-octenoyl-CoA  (cytosol)
   Genes: NOEMGP_13095